KBase model GCF_000012005.1: D-Glutamine and D-glutamate metabolism
Organism: Shigella dysenteriae Sd197
3 reactions and 3 genes.
The model file names no subsystems; reactions are grouped by the subsystem or pathway that their identifiers have in BiGG, VMH, KEGG or MetaCyc, so a group may be only a fragment of its pathway.

reaction | equation | compartment | EC | gene rule | PMID
UDP-N-acetylmuramate:L-alanine ligase (ADP-forming) | ATP + L-Alanine + UDP-MurNAc -> ADP + Phosphate + H+ + UDP-N-acetylmuramoyl-L-alanine | cytosol | 6.3.2.8 | SDY_0121 | -
UDP-N-acetylmuramoyl-L-alanine:D-glutamate ligase(ADP-forming) | ATP + D-Glutamate + UDP-N-acetylmuramoyl-L-alanine -> ADP + Phosphate + H+ + UDP-N-acetylmuramoyl-L-alanyl-D-glutamate | cytosol | 6.3.2.9 | SDY_0118 | -
glutamate racemase | L-Glutamate <-> D-Glutamate | cytosol | 5.1.1.3 | SDY_3761 | -

Genes: SDY_0121, SDY_0118, SDY_3761